D-Glutamine and D-glutamate metabolism in Coprobacter fastidiosus (metagenomic species pangenome msp_0139)
Subsystem of Gut microbiome atlas model msp_0139, a genome-scale metabolic model of Coprobacter fastidiosus (metagenomic species pangenome msp_0139). It holds 4 reactions.
The model file names no subsystems; reactions are grouped by the subsystem or pathway that their identifiers have in BiGG, VMH, KEGG or MetaCyc, so a group may be only a fragment of its pathway.

1. L-Glutamate racemase (rxn00193), EC 5.1.1.3
   L-Glutamate <=> D-Glutamate  (cytosol)

2. UDP-N-acetylmuramoyl-L-alanine:D-glutamate ligase(ADP-forming) (rxn02008), EC 6.3.2.9
   ATP + D-Glutamate + UDP-N-acetylmuramoyl-L-alanine => ADP + Phosphate + H+ + UDP-N-acetylmuramoyl-L-alanyl-D-glutamate  (cytosol)

3. D-Glutamine amidohydrolase (rxn01153), EC 3.5.1.2, 3.5.1.35, 3.5.1.38
   H2O + D-Glutamine => NH3 + D-Glutamate  (cytosol)

4. UDP-N-acetylmuramate:L-alanine ligase (ADP-forming) (rxn02286), EC 6.3.2.8
   ATP + L-Alanine + UDP-MurNAc => ADP + Phosphate + H+ + UDP-N-acetylmuramoyl-L-alanine  (cytosol)